Valine, leucine and isoleucine degradation - Klebsiella aerogenes EA1509E
KEGG pathway ear00280
Organism: Klebsiella aerogenes EA1509E (Prokaryotes > Bacteria > Enterobacteria > Klebsiella)
Projected from a reference pathway through KEGG orthologs, so not all of it need apply to this organism.
Class: Metabolism > Amino acid metabolism

[Reactions]
* L-Leucine <=> 4-Methyl-2-oxopentanoate. L-Leucine + 2-Oxoglutarate <=> 4-Methyl-2-oxopentanoate + L-Glutamate (R01090, EC 2.6.1.42). Catalysed by branched-chain amino acid aminotransferase: CCG32457.
* Enzyme N6-(dihydrolipoyl)lysine => Enzyme N6-(lipoyl)lysine. Enzyme N6-(dihydrolipoyl)lysine + NAD+ <=> Enzyme N6-(lipoyl)lysine + NADH + H+ (R07618, EC 1.8.1.4). Catalysed by dihydrolipoyl dehydrogenase: CCG31706.
* 2-Methylbut-2-enoyl-CoA => (2S,3S)-3-Hydroxy-2-methylbutanoyl-CoA. (2S,3S)-3-Hydroxy-2-methylbutanoyl-CoA <=> 2-Methylbut-2-enoyl-CoA + H2O (R04204, EC 4.2.1.17). Catalysed by enoyl-CoA hydratase: CCG29782; 3-hydroxyacyl-CoA dehydrogenase / enoyl-CoA hydratase / 3-hydroxybutyryl-CoA epimerase: CCG28886; 3-hydroxyacyl-CoA dehydrogenase / enoyl-CoA hydratase / 3-hydroxybutyryl-CoA epimerase / enoyl-CoA isomerase: CCG32390.
* (2S,3S)-3-Hydroxy-2-methylbutanoyl-CoA <=> 2-Methylacetoacetyl-CoA. (2S,3S)-3-Hydroxy-2-methylbutanoyl-CoA + NAD+ <=> 2-Methylacetoacetyl-CoA + NADH + H+ (R04203, EC 1.1.1.35). Catalysed by 3-hydroxyacyl-CoA dehydrogenase / enoyl-CoA hydratase / 3-hydroxybutyryl-CoA epimerase: CCG28886; 3-hydroxyacyl-CoA dehydrogenase / enoyl-CoA hydratase / 3-hydroxybutyryl-CoA epimerase / enoyl-CoA isomerase: CCG32390.
* 2-Methylacetoacetyl-CoA => Propanoyl-CoA + Acetyl-CoA. Propanoyl-CoA + Acetyl-CoA <=> CoA + 2-Methylacetoacetyl-CoA (R00927, EC 2.3.1.16). Catalysed by acetyl-CoA acyltransferase: CCG28885, CCG32391.
* Acetyl-CoA <=> Acetoacetyl-CoA. 2 Acetyl-CoA <=> CoA + Acetoacetyl-CoA (R00238, EC 2.3.1.16, 2.3.1.9). Catalysed by acetyl-CoA C-acetyltransferase: 3-ketoacyl-CoA thiolase (EC 2.3.1.16) (CCG30385), 3-ketoacyl-CoA thiolase (EC 2.3.1.16) (CCG33538); acetyl-CoA acyltransferase: CCG28885, CCG32391.
* 2-Methylprop-2-enoyl-CoA => (S)-3-Hydroxyisobutyryl-CoA. 2-Methylprop-2-enoyl-CoA + H2O <=> (S)-3-Hydroxyisobutyryl-CoA (R04224, EC 4.2.1.17). Catalysed by enoyl-CoA hydratase: CCG29782; 3-hydroxyacyl-CoA dehydrogenase / enoyl-CoA hydratase / 3-hydroxybutyryl-CoA epimerase: CCG28886; 3-hydroxyacyl-CoA dehydrogenase / enoyl-CoA hydratase / 3-hydroxybutyryl-CoA epimerase / enoyl-CoA isomerase: CCG32390.
* 3-Methylcrotonyl-CoA <=> 3-Hydroxyisovaleryl-CoA. 3-Hydroxyisovaleryl-CoA <=> 3-Methylcrotonyl-CoA + H2O (R04137, EC 4.2.1.17). Catalysed by enoyl-CoA hydratase: CCG29782; 3-hydroxyacyl-CoA dehydrogenase / enoyl-CoA hydratase / 3-hydroxybutyryl-CoA epimerase: CCG28886; 3-hydroxyacyl-CoA dehydrogenase / enoyl-CoA hydratase / 3-hydroxybutyryl-CoA epimerase / enoyl-CoA isomerase: CCG32390.
* Acetoacetate <=> Acetoacetyl-CoA. Succinyl-CoA + Acetoacetate <=> Succinate + Acetoacetyl-CoA (R00410, EC 2.8.3.5). Catalysed by 3-oxoacid CoA-transferase subunit A: CCG30383; 3-oxoacid CoA-transferase subunit B: CCG30384.
* L-Valine <=> 3-Methyl-2-oxobutanoic acid. L-Valine + 2-Oxoglutarate <=> 3-Methyl-2-oxobutanoic acid + L-Glutamate (R01214, EC 2.6.1.42). Catalysed by branched-chain amino acid aminotransferase: CCG32457.
* 2-Methyl-3-oxopropanoate => Propanoyl-CoA. 2-Methyl-3-oxopropanoate + CoA + NAD+ <=> Propanoyl-CoA + CO2 + NADH + H+ (R00922, EC 1.2.1.27). Catalysed by malonate-semialdehyde dehydrogenase (acetylating) / methylmalonate-semialdehyde dehydrogenase: CCG32077.
* L-Isoleucine <=> (S)-3-Methyl-2-oxopentanoic acid. L-Isoleucine + 2-Oxoglutarate <=> (S)-3-Methyl-2-oxopentanoic acid + L-Glutamate (R02199, EC 2.6.1.42). Catalysed by branched-chain amino acid aminotransferase: CCG32457.
* L-3-Aminoisobutanoate <=> (S)-Methylmalonate semialdehyde. L-3-Aminoisobutanoate + 2-Oxoglutarate <=> (S)-Methylmalonate semialdehyde + L-Glutamate (R04188, EC 2.6.1.22). Catalysed by 4-aminobutyrate aminotransferase / (S)-3-amino-2-methylpropionate transaminase / 5-aminovalerate transaminase: CCG31543.
